# De Novo Triacylglycerol Biosynthesis TG(14:0/15:0/20:1(11Z)) (SMP0072720, PW073736)

Organism: Bos taurus
Category: Metabolite Pathway / Metabolic
Propagated by homology from SMP0016232

## Summary
A triglyceride (TG, triacylglycerol, TAG, or triacylglyceride) is an ester derived from glycerol and three fatty acids. Triglycerides are the main constituents of body fat in humans and other animals, as well as vegetable fat. They are also present in the blood to enable the bidirectional transference of adipose fat and blood glucose from the liver, and are a major component of human skin oils (Wikipedia). De novo biosynthesis of triglycerides is also known as the phosphatidic acid pathway, and it is mainly associated with the liver and adipose tissue. All membrane-localized enzymes are coloured dark green in the image. First, dihydroxyacetone phosphate (or glycerone phosphate) from glycolysis is used by the cytosolic enzyme glycerol-3-phosphate dehydrogenase [NAD(+)] to synthesize sn-glycerol 3-phosphate. Second, the mitochondrial outer membrane enzyme glycerol-3-phosphate acyltransferase esterifies an acyl-group to the sn-1 position of sn-glycerol 3-phosphate to form 1-acyl-sn-glycerol 3-phosphate (lysophosphatidic acid or LPA). The next three steps are localized to the endoplasmic reticulum membrane. The enzyme 1-acyl-sn-glycerol-3-phosphate acyltransferase converts LPA into phosphatidic acid (1,2-diacyl-sn-glycerol 3-phosphate) by esterifying an acyl-group to the sn-2 position of the glycerol backbone. Next, magnesium-dependent phosphatidate phosphatase catalyzes the conversion of phosphatidic acid into diacylglycerol. Last, the enzyme diacylglycerol O-acyltransferase synthesizes triacylglycerol from diacylglycerol and a fatty acyl-CoA.

## Proteins
Glycerol-3-phosphate dehydrogenase [NAD(+)], cytoplasmic (GPD1, Q5EA88); Dihydroxyacetone phosphate acyltransferase (GNPAT, A4IF87); Lipin 1 (LPIN1, E1BPE8); Diacylglycerol O-acyltransferase 1 (DGAT1, Q8MK44); 1-acyl-sn-glycerol-3-phosphate acyltransferase alpha (AGPAT1, Q95JH2)

## Metabolites
Coenzyme A; DG(14:0/15:0/0:0); Dihydroxyacetone phosphate; Glycerol 3-phosphate; Gondoyl-CoA; Hydrogen Ion; LPA(14:0/0:0); NAD; NADH; PA(14:0/15:0); Pentadecanoyl-CoA; Phosphate; TG(14:0/15:0/20:1(11Z)); Tetradecanoyl-CoA; Water

## Reactions
1. NADH + Dihydroxyacetone phosphate + Hydrogen Ion => NAD + Glycerol 3-phosphate; enzyme: Glycerol-3-phosphate dehydrogenase [NAD(+)], cytoplasmic (GPD1)
2. Tetradecanoyl-CoA + Glycerol 3-phosphate => Coenzyme A + LPA(14:0/0:0); enzyme: Dihydroxyacetone phosphate acyltransferase (GNPAT)
3. Transport: LPA(14:0/0:0) [Mitochondrial Outer Membrane] => LPA(14:0/0:0) [Endoplasmic Reticulum Membrane]
4. Pentadecanoyl-CoA + LPA(14:0/0:0) => Coenzyme A + PA(14:0/15:0); enzyme: 1-acyl-sn-glycerol-3-phosphate acyltransferase alpha (AGPAT1)
5. Water + PA(14:0/15:0) => DG(14:0/15:0/0:0) + Phosphate; enzyme: Lipin 1 (LPIN1)
6. Gondoyl-CoA + DG(14:0/15:0/0:0) => Coenzyme A + TG(14:0/15:0/20:1(11Z)); enzyme: Diacylglycerol O-acyltransferase 1 (DGAT1)

## Linked pathways
Glycolysis via Dihydroxyacetone phosphate

## References
PMID 8944226, PMID 16305752, PMID 11860120, PMID 19393038, PMID 11827942, PMID 12077321